Path2Models BMID000000142425: Novobiocin biosynthesis
Organism: Calothrix sp. PCC 6303
1 reaction and 2 genes.
The model assigns no subsystems; reactions are grouped by the KEGG pathway of their KEGG reaction, so a group may be only a fragment of its pathway. Arrows are two-way because the pipeline did not curate directions.

1. L-tyrosine:2-oxoglutarate aminotransferase (MNXR32524_i), EC 2.6.1.1, 2.6.1.5, 2.6.1.57, 2.6.1.9
   2-oxoglutarate + L-tyrosine zwitterion <-> 3-(4-hydroxyphenyl)pyruvate + L-glutamate  (intracellular)
   Genes: Cal6303_0072 or Cal6303_5220